Valine, leucine and isoleucine degradation in Roseburia faecis (metagenomic species pangenome msp_0015)
Subsystem of Gut microbiome atlas model msp_0015, a genome-scale metabolic model of Roseburia faecis (metagenomic species pangenome msp_0015). It holds 6 reactions.
The model file names no subsystems; reactions are grouped by the subsystem or pathway that their identifiers have in BiGG, VMH, KEGG or MetaCyc, so a group may be only a fragment of its pathway.

- 2-Oxoglutarate + L-Leucine ⇌ L-Glutamate + 4MOP in the cytosol. L-Leucine:2-oxoglutarate aminotransferase (EC 2.6.1.42, 2.6.1.6, 2.6.1.67), no gene assigned.
- 2-Oxoglutarate + L-Valine ⇌ L-Glutamate + 3-Methyl-2-oxobutanoate in the cytosol. L-Valine:2-oxoglutarate aminotransferase (EC 2.6.1.42, 2.6.1.6), no gene assigned.
- 2-Oxoglutarate + L-Isoleucine ⇌ L-Glutamate + 3MOP in the cytosol. L-Isoleucine:2-oxoglutarate aminotransferase (EC 2.6.1.42), no gene assigned.
- ATP + Propionyl-CoA + H2CO3 → ADP + Phosphate + H+ + D-methylmalonyl-CoA in the cytosol. Propanoyl-CoA:carbon-dioxide ligase (ADP-forming) (EC 6.4.1.3), no gene assigned.
- FADH2 + Dimethylacryloyl-CoA → FAD + Isovaleryl-CoA in the cytosol. 3-Methylbutanoyl-CoA:(acceptor) 2,3-oxidoreductase (EC 1.3.99.3, 1.3.99.10), no gene assigned.
- ATP + H2CO3 + Dimethylacryloyl-CoA ⇌ ADP + Phosphate + H+ + 3-Methylglutaconyl-CoA in the cytosol. 3-Methylcrotonoyl-CoA:carbon-dioxide ligase (ADP-forming) (EC 6.4.1.4), no gene assigned.